Pentose and glucuronate interconversions in Cutibacterium acnes KPA171202
Subsystem of KBase model GCF_000008345.1, a genome-scale metabolic model of Cutibacterium acnes KPA171202. It holds 8 reactions and 8 genes.
The model file names no subsystems; reactions are grouped by the subsystem or pathway that their identifiers have in BiGG, VMH, KEGG or MetaCyc, so a group may be only a fragment of its pathway.

1. ATP:D-ribulose 5-phosphotransferase, EC 2.7.1.16, 2.7.1.47
   ATP + D-Ribulose <=> ADP + H+ + D-Ribulose5-phosphate  (cytosol)
   Genes: PPA_RS11730 and PPA_RS11720

2. UTP:alpha-D-glucose-1-phosphate uridylyltransferase, EC 2.7.7.9
   UTP + Glucose-1-phosphate <=> PPi + UDP-glucose  (cytosol)
   Genes: PPA_RS02490

3. D-Galacturonate aldose-ketose-isomerase, EC 5.3.1.12
   D-Galacturonate <=> D-Tagaturonate  (cytosol)
   Genes: PPA_RS11770

4. ATP:L-ribulose 5-phosphotransferase, EC 2.7.1.16
   ATP + L-Ribulose <=> ADP + H+ + L-ribulose-5-phosphate  (cytosol)
   Genes: PPA_RS11730 and PPA_RS11720

5. L-ribulose-5-phosphate 4-epimerase, EC 5.1.3.4
   L-ribulose-5-phosphate <=> D-Xylulose5-phosphate  (cytosol)
   Genes: PPA_RS11750 and PPA_RS04465

6. D-Mannonate:NAD+ 5-oxidoreductase, EC 1.1.1.57
   NAD + D-Mannonate <=> NADH + H+ + D-Fructuronate  (cytosol)
   Genes: PPA_RS11765

7. D-glucuronate aldose-ketose-isomerase, EC 5.3.1.12
   Glucuronate <=> D-Fructuronate  (cytosol)
   Genes: PPA_RS11770

8. D-mannonate hydro-lyase, EC 4.2.1.8
   D-Mannonate => H2O + 2-keto-3-deoxygluconate  (cytosol)
   Genes: PPA_RS11760

Genes: PPA_RS11750, PPA_RS04465, PPA_RS11730, PPA_RS11720, PPA_RS02490, PPA_RS11770, PPA_RS11765, PPA_RS11760